A KEGG organism pathway
Organism: Brucella melitensis ATCC 23457 (Prokaryotes > Bacteria > Alphaproteobacteria > Brucella)
Derived from the reference map by orthology, which does not show that the pathway is active here.

Reaction sequence 1 (genes listed for only part of it):
(1) Palmitoyl-CoA => trans-Hexadec-2-enoyl-CoA. Palmitoyl-CoA + FAD <=> trans-Hexadec-2-enoyl-CoA + FADH2 (R01279, EC 1.3.8.7). Catalysed by acyl-CoA dehydrogenase: BMEA_B0778.
(2) trans-Hexadec-2-enoyl-CoA <=> (S)-3-Hydroxyhexadecanoyl-CoA. (S)-3-Hydroxyhexadecanoyl-CoA <=> trans-Hexadec-2-enoyl-CoA + H2O (R04738, EC 4.2.1.17). Catalysed by enoyl-CoA hydratase: BMEA_A2245, BMEA_B0222, BMEA_B1089; 3-hydroxyacyl-CoA dehydrogenase / enoyl-CoA hydratase / 3-hydroxybutyryl-CoA epimerase: BMEA_B0772.
(3) (S)-3-Hydroxyhexadecanoyl-CoA <=> 3-Oxopalmitoyl-CoA. (S)-3-Hydroxyhexadecanoyl-CoA + NAD+ <=> 3-Oxopalmitoyl-CoA + NADH + H+ (R04737, EC 1.1.1.35). Catalysed by 3-hydroxyacyl-CoA dehydrogenase / enoyl-CoA hydratase / 3-hydroxybutyryl-CoA epimerase: BMEA_B0772.
(4) 3-Oxopalmitoyl-CoA <=> Tetradecanoyl-CoA + Acetyl-CoA. Reaction R03991. No gene is listed for this step.
(5) Tetradecanoyl-CoA => trans-Tetradec-2-enoyl-CoA. Tetradecanoyl-CoA + FAD <=> trans-Tetradec-2-enoyl-CoA + FADH2 (R03990, EC 1.3.8.7). Catalysed by acyl-CoA dehydrogenase: BMEA_B0778.
(6) trans-Tetradec-2-enoyl-CoA <=> (S)-3-Hydroxytetradecanoyl-CoA. (S)-3-Hydroxytetradecanoyl-CoA <=> trans-Tetradec-2-enoyl-CoA + H2O (R04740, EC 4.2.1.17). Catalysed by enoyl-CoA hydratase: BMEA_A2245, BMEA_B0222, BMEA_B1089; 3-hydroxyacyl-CoA dehydrogenase / enoyl-CoA hydratase / 3-hydroxybutyryl-CoA epimerase: BMEA_B0772.
(7) (S)-3-Hydroxytetradecanoyl-CoA <=> 3-Oxotetradecanoyl-CoA. (S)-3-Hydroxytetradecanoyl-CoA + NAD+ <=> 3-Oxotetradecanoyl-CoA + NADH (R04739, EC 1.1.1.35). Catalysed by 3-hydroxyacyl-CoA dehydrogenase / enoyl-CoA hydratase / 3-hydroxybutyryl-CoA epimerase: BMEA_B0772.
(8) 3-Oxotetradecanoyl-CoA <=> Lauroyl-CoA + Acetyl-CoA. Reaction R03858. No gene is listed for this step.
(9) Lauroyl-CoA => 2-trans-Dodecenoyl-CoA. Lauroyl-CoA + FAD <=> 2-trans-Dodecenoyl-CoA + FADH2 (R03857, EC 1.3.8.7). Catalysed by acyl-CoA dehydrogenase: BMEA_B0778.
(10) 2-trans-Dodecenoyl-CoA <=> (S)-3-Hydroxydodecanoyl-CoA. (S)-3-Hydroxydodecanoyl-CoA <=> 2-trans-Dodecenoyl-CoA + H2O (R04170, EC 4.2.1.17). Catalysed by enoyl-CoA hydratase: BMEA_A2245, BMEA_B0222, BMEA_B1089; 3-hydroxyacyl-CoA dehydrogenase / enoyl-CoA hydratase / 3-hydroxybutyryl-CoA epimerase: BMEA_B0772.
(11) (S)-3-Hydroxydodecanoyl-CoA <=> 3-Oxododecanoyl-CoA. (S)-3-Hydroxydodecanoyl-CoA + NAD+ <=> 3-Oxododecanoyl-CoA + NADH + H+ (R04741, EC 1.1.1.35). Catalysed by 3-hydroxyacyl-CoA dehydrogenase / enoyl-CoA hydratase / 3-hydroxybutyryl-CoA epimerase: BMEA_B0772.
(12) 3-Oxododecanoyl-CoA <=> Decanoyl-CoA + Acetyl-CoA. Reaction R04742. No gene is listed for this step.
(13) Decanoyl-CoA => trans-Dec-2-enoyl-CoA. Decanoyl-CoA + FAD <=> trans-Dec-2-enoyl-CoA + FADH2 (R04754, EC 1.3.8.7). Catalysed by acyl-CoA dehydrogenase: BMEA_B0778.
(14) trans-Dec-2-enoyl-CoA <=> (S)-Hydroxydecanoyl-CoA. (S)-Hydroxydecanoyl-CoA <=> trans-Dec-2-enoyl-CoA + H2O (R04744, EC 4.2.1.17). Catalysed by enoyl-CoA hydratase: BMEA_A2245, BMEA_B0222, BMEA_B1089; 3-hydroxyacyl-CoA dehydrogenase / enoyl-CoA hydratase / 3-hydroxybutyryl-CoA epimerase: BMEA_B0772.
(15) (S)-Hydroxydecanoyl-CoA <=> 3-Oxodecanoyl-CoA. Reaction R04743. No gene is listed for this step.
(16) 3-Oxodecanoyl-CoA <=> Octanoyl-CoA + Acetyl-CoA. Reaction R03778. No gene is listed for this step.
(17) Octanoyl-CoA => trans-Oct-2-enoyl-CoA. Octanoyl-CoA + FAD <=> trans-Oct-2-enoyl-CoA + FADH2 (R03777, EC 1.3.8.7). Catalysed by acyl-CoA dehydrogenase: BMEA_B0778.
(18) trans-Oct-2-enoyl-CoA <=> (S)-3-Hydroxyoctanoyl-CoA. (S)-3-Hydroxyoctanoyl-CoA <=> trans-Oct-2-enoyl-CoA + H2O (R04746, EC 4.2.1.17). Catalysed by enoyl-CoA hydratase: BMEA_A2245, BMEA_B0222, BMEA_B1089; 3-hydroxyacyl-CoA dehydrogenase / enoyl-CoA hydratase / 3-hydroxybutyryl-CoA epimerase: BMEA_B0772.
(19) (S)-3-Hydroxyoctanoyl-CoA <=> 3-Oxooctanoyl-CoA. (S)-3-Hydroxyoctanoyl-CoA + NAD+ <=> 3-Oxooctanoyl-CoA + NADH + H+ (R04745, EC 1.1.1.35). Catalysed by 3-hydroxyacyl-CoA dehydrogenase / enoyl-CoA hydratase / 3-hydroxybutyryl-CoA epimerase: BMEA_B0772.
(20) 3-Oxooctanoyl-CoA <=> Hexanoyl-CoA + Acetyl-CoA. Reaction R04747. No gene is listed for this step.
(21) Hexanoyl-CoA => trans-Hex-2-enoyl-CoA. Hexanoyl-CoA + FAD <=> trans-Hex-2-enoyl-CoA + FADH2 (R04751, EC 1.3.8.1, 1.3.8.7). Catalysed by butyryl-CoA dehydrogenase: BMEA_B0426; acyl-CoA dehydrogenase: BMEA_B0778.
(22) trans-Hex-2-enoyl-CoA <=> (S)-Hydroxyhexanoyl-CoA. (S)-Hydroxyhexanoyl-CoA <=> trans-Hex-2-enoyl-CoA + H2O (R04749, EC 4.2.1.17). Catalysed by enoyl-CoA hydratase: BMEA_A2245, BMEA_B0222, BMEA_B1089; 3-hydroxyacyl-CoA dehydrogenase / enoyl-CoA hydratase / 3-hydroxybutyryl-CoA epimerase: BMEA_B0772.
(23) (S)-Hydroxyhexanoyl-CoA <=> 3-Oxohexanoyl-CoA. (S)-Hydroxyhexanoyl-CoA + NAD+ <=> 3-Oxohexanoyl-CoA + NADH + H+ (R04748, EC 1.1.1.35). Catalysed by 3-hydroxyacyl-CoA dehydrogenase / enoyl-CoA hydratase / 3-hydroxybutyryl-CoA epimerase: BMEA_B0772.
(24) 3-Oxohexanoyl-CoA <=> Butanoyl-CoA + Acetyl-CoA. Acetyl-CoA + Butanoyl-CoA <=> CoA + 3-Oxohexanoyl-CoA (R01177, EC 2.3.1.9). Catalysed by acetyl-CoA C-acetyltransferase: BMEA_A1822, BMEA_B0427, BMEA_B0773.
(25) Butanoyl-CoA => Crotonoyl-CoA. Butanoyl-CoA + FAD <=> FADH2 + Crotonoyl-CoA (R01175, EC 1.3.8.1, 1.3.8.7). Catalysed by butyryl-CoA dehydrogenase: BMEA_B0426; acyl-CoA dehydrogenase: BMEA_B0778.
(26) Crotonoyl-CoA <=> (S)-3-Hydroxybutanoyl-CoA. (S)-3-Hydroxybutanoyl-CoA <=> Crotonoyl-CoA + H2O (R03026, EC 4.2.1.17). Catalysed by enoyl-CoA hydratase: BMEA_A2245, BMEA_B0222, BMEA_B1089; 3-hydroxyacyl-CoA dehydrogenase / enoyl-CoA hydratase / 3-hydroxybutyryl-CoA epimerase: BMEA_B0772.
(27) (S)-3-Hydroxybutanoyl-CoA <=> Acetoacetyl-CoA. (S)-3-Hydroxybutanoyl-CoA + NAD+ <=> Acetoacetyl-CoA + NADH + H+ (R01975, EC 1.1.1.35). Catalysed by 3-hydroxyacyl-CoA dehydrogenase / enoyl-CoA hydratase / 3-hydroxybutyryl-CoA epimerase: BMEA_B0772.
(28) Acetoacetyl-CoA <=> Acetyl-CoA. 2 Acetyl-CoA <=> CoA + Acetoacetyl-CoA (R00238, EC 2.3.1.9). Catalysed by acetyl-CoA C-acetyltransferase: BMEA_A1822, BMEA_B0427, BMEA_B0773.

Further reactions:
Hexadecanoic acid <=> Palmitoyl-CoA. ATP + Hexadecanoic acid + CoA <=> AMP + Palmitoyl-CoA + Diphosphate (R01280, EC 6.2.1.3). Catalysed by long-chain-fatty-acid---CoA ligase: BMEA_A0324.
(S)-3-Hydroxybutanoyl-CoA <=> (R)-3-Hydroxybutanoyl-CoA (R03276, EC 5.1.2.3). Catalysed by 3-hydroxyacyl-CoA dehydrogenase / enoyl-CoA hydratase / 3-hydroxybutyryl-CoA epimerase: BMEA_B0772.
Glutaryl-CoA => Crotonoyl-CoA. Glutaryl-CoA + FAD <=> FADH2 + Crotonoyl-CoA + CO2 (R02487, EC 1.3.8.6). Catalysed by glutaryl-CoA dehydrogenase: BMEA_A1130.
Primary alcohol <=> Aldehyde. Primary alcohol + NAD+ <=> Aldehyde + NADH + H+ (R00623, EC 1.1.1.1). Catalysed by S-(hydroxymethyl)glutathione dehydrogenase / alcohol dehydrogenase: BMEA_A0137; alcohol dehydrogenase, propanol-preferring: BMEA_A0212, BMEA_A1102.
Aldehyde <=> Fatty acid. Aldehyde + NAD+ + H2O <=> Fatty acid + NADH + H+ (R00631, EC 1.2.1.3). Catalysed by aldehyde dehydrogenase (NAD+): BMEA_B0646, BMEA_B0999.

The pathway described above: Fatty acid degradation - Brucella melitensis ATCC 23457
KEGG pathway bmi00071
Class: Metabolism > Lipid metabolism

Modules complete in this genome:
beta-Oxidation, acyl-CoA synthesis (M00086)
